# Protein export - Streptomyces sp. S8
KEGG pathway strx03060
Organism: Streptomyces sp. S8 (Prokaryotes > Bacteria > Actinomycetota > Streptomyces)
Derived from the reference map by orthology, which does not show that the pathway is active here.
Only part of this genome's gene assignments is listed here.
Class: Genetic Information Processing > Folding, sorting and degradation

The protein export is the active transport of proteins from the cytoplasm to the exterior of the cell, or to the periplasmic compartment in Gram-negative bacteria. The sec dependent pathway is the general protein export system that transports newly synthesized proteins into or across the cell membrane. The translocation channel is formed from a conserved trimeric membrane protein complex, called the Sec61/SecY complex. The twin-arginine translocation (Tat) pathway is another protein transport system that transports folded proteins in bacteria, archaea, and chloroplasts. Many Tat systems comprise three functionally different membrane proteins, TatA, TatB, and TatC, but TatA and TatE seem to have overlapping functions, with TatA having by far the more important role.

## Genes
* A6E92_24430: hypothetical protein [K01551; EC 7.3.2.7, 7.3.-.-]
* ffs (A6E92_14765): signal recognition particle 4.5S RNA [K01983]
